Pyrimidine metabolism in Rickettsia typhi str. B9991CWPP
Subsystem of Path2Models BMID000000141485, a genome-scale metabolic model of Rickettsia typhi str. B9991CWPP. It holds 26 reactions and 25 genes.
The model assigns no subsystems; reactions are grouped by the KEGG pathway of their KEGG reaction, so a group may be only a fragment of its pathway. Arrows are two-way because the pipeline did not curate directions.

- UDP + ADP ⇌ ATP + UMP(2-) in the intracellular. ATP:UMP phosphotransferase (EC 2.7.4.14, 2.7.4.22, 2.7.4.25, 2.7.4.4), encoded by RTB9991CWPP_00710 or RTB9991CWPP_02470. KEGG R00158.
- H(+) + UDP + ATP ⇌ UTP (3-) + ADP in the intracellular. ATP:UDP phosphotransferase (EC 2.7.4.6), encoded by RTB9991CWPP_00365. KEGG R00156.
- diphosphate(3-) + A 3'-phosphopolynucleotide ⇌ UTP (3-) + A 3'-phosphopolynucleotide in the intracellular. UTP:RNA uridylyltransferase (EC 2.7.7.48, 2.7.7.52, 2.7.7.6), encoded by RTB9991CWPP_00635 or RTB9991CWPP_00640 or RTB9991CWPP_02735 or RTB9991CWPP_03025. KEGG R00443.
- UDP + A 3'-phosphopolynucleotide ⇌ A 3'-phosphopolynucleotide + phosphate in the intracellular. polyribonucleotide:phosphate uridylyltransferase (EC 2.7.7.8), encoded by RTB9991CWPP_02390. KEGG R00438.
- A 3'-phosphopolynucleotide + CTP(3-) ⇌ diphosphate(3-) + A 3'-phosphopolynucleotide in the intracellular. CTP:RNA cytidylyltransferase (DNA-directed) (EC 2.7.7.48, 2.7.7.6), encoded by RTB9991CWPP_00635 or RTB9991CWPP_00640 or RTB9991CWPP_02735 or RTB9991CWPP_03025. KEGG R00442.
- CDP + A 3'-phosphopolynucleotide ⇌ A 3'-phosphopolynucleotide + phosphate in the intracellular. polyribonucleotide:phosphate cytidylyltransferase (EC 2.7.7.8), encoded by RTB9991CWPP_02390. KEGG R00440.
- diphosphate(3-) + DNA ⇌ dCTP(3-) + DNA in the intracellular. Deoxycytidine triphosphate:DNA deoxynucleotidyltransferase (DNA-directed) (EC 2.7.7.7), encoded by RTB9991CWPP_00795 or RTB9991CWPP_00875 or RTB9991CWPP_02005 or RTB9991CWPP_03445 or RTB9991CWPP_03670 or RTB9991CWPP_03680 or RTB9991CWPP_04105 or RTB9991CWPP_04145. KEGG R00377.
- H(+) + ATP + dCDP ⇌ dCTP(3-) + ADP in the intracellular. ATP:dCDP phosphotransferase (EC 2.7.4.6), encoded by RTB9991CWPP_00365. KEGG R02326.
- H(+) + H2O + dCTP(3-) ⇌ NH4(+) + dUTP(3-) in the intracellular. dCTP aminohydrolase (EC 3.5.4.13, 3.5.4.14), encoded by RTB9991CWPP_00295. KEGG R02325.
- H2O + dUTP(3-) ⇌ H(+) + diphosphate(3-) + dUMP in the intracellular. dUTP nucleotidohydrolase (EC 3.6.1.19, 3.6.1.23), encoded by RTB9991CWPP_01900. KEGG R02100.
- H(+) + (6R)-5,10-methylenetetrahydrofolate + dUMP + NADPH ⇌ dTMP + NADP(+) + (6S)-5,6,7,8-tetrahydrofolate in the intracellular. 5,10-methylenetetrahydrofolate,NADPH:dUMP C-methyltransferase (EC 2.1.1.148), encoded by RTB9991CWPP_01425. KEGG R06613.
- dTDP + ADP ⇌ dTMP + ATP in the intracellular. ATP:dTMP phosphotransferase (EC 2.7.4.12, 2.7.4.9), encoded by RTB9991CWPP_03260. KEGG R02094.
- H(+) + thioredoxin disulfide + NADPH ⇌ thioredoxin + NADP(+) in the intracellular. NADPH:oxidized-thioredoxin oxidoreductase (EC 1.6.4.5, 1.8.1.9), encoded by RTB9991CWPP_02135 or RTB9991CWPP_02440. KEGG R02016.
- thioredoxin + UDP ⇌ thioredoxin disulfide + H2O + dUDP in the intracellular. 2'-Deoxyuridine 5'-diphosphate:oxidized-thioredoxin 2'-oxidoreductase (EC 1.17.4.1), encoded by RTB9991CWPP_02430 or RTB9991CWPP_02435. KEGG R02018.
- H(+) + ATP + dUDP ⇌ dUTP(3-) + ADP in the intracellular. ATP:dUDP phosphotransferase (EC 2.7.4.6), encoded by RTB9991CWPP_00365. KEGG R02331.
- dUDP + ADP ⇌ dUMP + ATP in the intracellular. ATP:dUMP phosphotransferase (EC 2.7.4.14, 2.7.4.22, 2.7.4.25, 2.7.4.4, 2.7.4.9, 2.7.4.-), encoded by RTB9991CWPP_03260. KEGG R02098.
- thioredoxin + CDP ⇌ thioredoxin disulfide + H2O + dCDP in the intracellular. 2'-Deoxycytidine diphosphate:oxidized-thioredoxin 2'-oxidoreductase (EC 1.17.4.1), encoded by RTB9991CWPP_02430 or RTB9991CWPP_02435. KEGG R02024.
- dCDP + ADP ⇌ dCMP(2-) + ATP in the intracellular. ATP:dCMP phosphotransferase (EC 2.7.4.14, 2.7.4.25, 2.7.4.-), encoded by RTB9991CWPP_02470. KEGG R01665.
- H2O + dCDP ⇌ H(+) + dCMP(2-) + phosphate in the intracellular. dCDP nucleotidohydrolase (EC 3.6.1.12, 3.6.1.15, 3.6.1.19, 3.6.1.6, 3.6.1.9), encoded by RTB9991CWPP_02470. KEGG R01667.
- diphosphate(3-) + DNA ⇌ dTTP(3-) + DNA in the intracellular. deoxythymidine triphosphate:DNA deoxynucleotidyltransferase (DNA-directed) (EC 2.7.7.7), encoded by RTB9991CWPP_00795 or RTB9991CWPP_00875 or RTB9991CWPP_02005 or RTB9991CWPP_03445 or RTB9991CWPP_03670 or RTB9991CWPP_03680 or RTB9991CWPP_04105 or RTB9991CWPP_04145. KEGG R00378.
- H(+) + dTDP + ATP ⇌ dTTP(3-) + ADP in the intracellular. ATP:dTDP phosphotransferase (EC 2.7.4.6), encoded by RTB9991CWPP_00365. KEGG R02093.
- H(+) + H2O + CTP(3-) ⇌ UTP (3-) + NH4(+) in the intracellular. CTP aminohydrolase (EC 3.5.4.13), encoded by RTB9991CWPP_00295. KEGG R00568.
- 2 H(+) + CTP(3-) + ADP + phosphate ⇌ UTP (3-) + NH4(+) + ATP in the intracellular. UTP:ammonia ligase (ADP-forming) (EC 6.3.4.2), encoded by RTB9991CWPP_01805. KEGG R00571.
- 2 H(+) + CTP(3-) + ADP + L-glutamate + phosphate ⇌ UTP (3-) + H2O + ATP + L-glutamine zwitterion in the intracellular. UTP:L-glutamine amido-ligase (ADP-forming) (EC 6.3.4.2), encoded by RTB9991CWPP_01805. KEGG R00573.
- H(+) + CDP + ATP ⇌ CTP(3-) + ADP in the intracellular. ATP:CDP phosphotransferase (EC 2.7.4.3, 2.7.4.6), encoded by RTB9991CWPP_00365. KEGG R00570.
- CDP + ADP ⇌ ATP + CMP in the intracellular. ATP:CMP phosphotransferase (EC 2.7.4.14, 2.7.4.25, 2.7.4.3), encoded by RTB9991CWPP_02470. KEGG R00512.

Genes: RTB9991CWPP_02430, RTB9991CWPP_02435, RTB9991CWPP_00710, RTB9991CWPP_02470, RTB9991CWPP_01425, RTB9991CWPP_02390, RTB9991CWPP_00635, RTB9991CWPP_00640, RTB9991CWPP_02735, RTB9991CWPP_03025, RTB9991CWPP_00365, RTB9991CWPP_00295, RTB9991CWPP_01805, RTB9991CWPP_02135, RTB9991CWPP_02440, RTB9991CWPP_00795, RTB9991CWPP_00875, RTB9991CWPP_02005, RTB9991CWPP_03445, RTB9991CWPP_03670, RTB9991CWPP_03680, RTB9991CWPP_04105, RTB9991CWPP_04145, RTB9991CWPP_01900, RTB9991CWPP_03260